Andres (Talon-Jost/SynCom): ubiquinol-7 biosynthesis (prokaryotic)
Organism: an organism or community that the file does not name
12 reactions and 4 genes.

1. rxn03391 (rxn03391_c0), EC 2.1.1.201
   S-Adenosyl-L-methionine + 2-Hexaprenyl-6-methoxy-1,4-benzoquinone => H+ + S-Adenosyl-homocysteine + 2-Hexaprenyl-3-methyl-6-methoxy-1,4-benzoquinone  (cytosol)
   Genes: gnl_DSMZ_unitig_0_quiver_consensus_505190_504423
   KEGG R04983; MetaNetX MNXR109269

2. S-adenosyl-L-methionine:3-(all-trans-octaprenyl)benzene-1,2-diol 2-O-methyltransferase (rxn03395_c0), EC 2.1.1.222
   S-Adenosyl-L-methionine + 2-Octaprenyl-6-hydroxyphenol <=> H+ + S-Adenosyl-homocysteine + 2-Octaprenyl-6-methoxyphenol  (cytosol)
   Genes: gnl_DSMZ_unitig_0_quiver_consensus_4983564_4984256
   KEGG R04988; MetaNetX MNXR102170

3. S-adenosyl-L-methionine:2-nonaprenyl-3-methyl-5-hydroxy-6-methoxy-1,4-benzoquinone 3-O-methyltransferase (rxn05003_c0), EC 2.1.1.64
   S-Adenosyl-L-methionine + 3-Demethylubiquinone-9 <=> S-Adenosyl-homocysteine + Ubiquinone-9  (cytosol)
   Genes: gnl_DSMZ_unitig_0_quiver_consensus_4983561_4984253
   KEGG R07235; MetaNetX MNXR110921

4. 5-demethylubiquinone-8 methyltransferase (rxn08353_c0), EC 2.1.1.64
   S-Adenosyl-L-methionine + 2-Octaprenyl-3-methyl-5-hydroxy-6-methoxy-1,4-benzoquinol <=> H+ + S-Adenosyl-homocysteine + Ubiquinol-8  (cytosol)
   Genes: gnl_DSMZ_unitig_0_quiver_consensus_4983561_4984253
   MetaNetX MNXR97527

5. 3-demethylubiquinone-9 3-o-methyltransferase (rxn11946_c0), EC 2.1.1.64
   S-Adenosyl-L-methionine + 2-Octaprenyl-3-methyl-5-hydroxy-6-methoxy-1,4-benzoquinone <=> H+ + S-Adenosyl-homocysteine + Ubiquinone-8  (cytosol)
   Genes: gnl_DSMZ_unitig_0_quiver_consensus_4983561_4984253
   KEGG R05614; MetaNetX MNXR109714

6. S-adenosyl-L-methionine:3-polyprenylcatechol 1-O-methyltransferase (rxn14029_c0), EC 2.1.1.222
   S-Adenosyl-L-methionine + 3-Polyprenylcatechol <=> H+ + S-Adenosyl-homocysteine + 2-Polyprenyl-6-methoxyphenol  (cytosol)
   Genes: gnl_DSMZ_unitig_0_quiver_consensus_4983564_4984256

7. R08781 (rxn15785_c0), EC 2.1.1.64
   S-Adenosyl-L-methionine + 2-Polyprenyl-3-methyl-5-hydroxy-6-methoxy-1,4-benzoquinone <=> H+ + S-Adenosyl-homocysteine + Q  (cytosol)
   Genes: gnl_DSMZ_unitig_0_quiver_consensus_4983561_4984253

8. rxn03397_c0, EC 2.1.1.201
   S-Adenosyl-L-methionine + 2-Octaprenyl-6-methoxy-1,4-benzoquinone => H+ + S-Adenosyl-homocysteine + 2-Octaprenyl-3-methyl-6-methoxy-1,4-benzoquinone  (cytosol)
   Genes: gnl_DSMZ_unitig_0_quiver_consensus_505190_504423
   KEGG R04990; MetaNetX MNXR105158

9. rxn03894 (rxn03894_c0), EC 2.5.1.39
   4-Hydroxybenzoate + all-trans-Hexaprenyl diphosphate => PPi + H+ + 3-Hexaprenyl-4-hydroxybenzoate  (cytosol)
   Genes: gnl_DSMZ_unitig_0_quiver_consensus_6925893_6926720
   KEGG R05616; MetaNetX MNXR100569

10. solanesyl-diphosphate:4-hydroxybenzoate nonaprenyltransferase (rxn05034_c0), EC 2.5.1.39
   4-Hydroxybenzoate + Solanesyl diphosphate => PPi + H+ + Nonaprenyl-4-hydroxybenzoate  (cytosol)
   Genes: gnl_DSMZ_unitig_0_quiver_consensus_6925893_6926720
   KEGG R07273; MetaNetX MNXR110956

11. 2-Octaprenyl-6-methoxy-benzoquinol methylase (rxn09039_c0), EC 2.1.1.201
   S-Adenosyl-L-methionine + 2-Octaprenyl-6-methoxy-1,4-benzoquinol => H+ + S-Adenosyl-homocysteine + 2-Octaprenyl3-methyl-6-methoxy- 1,4-benzoquinol  (cytosol)
   Genes: gnl_DSMZ_unitig_0_quiver_consensus_505190_504423

12. R08774 (rxn15783_c0), EC 2.1.1.201
   S-Adenosyl-L-methionine + 2-Polyprenyl-6-methoxy-1,4-benzoquinone => H+ + S-Adenosyl-homocysteine + 2-Polyprenyl-3-methyl-6-methoxy-1,4-benzoquinone  (cytosol)
   Genes: gnl_DSMZ_unitig_0_quiver_consensus_505190_504423

Genes: gnl_DSMZ_unitig_0_quiver_consensus_505190_504423, gnl_DSMZ_unitig_0_quiver_consensus_4983564_4984256, gnl_DSMZ_unitig_0_quiver_consensus_6925893_6926720, gnl_DSMZ_unitig_0_quiver_consensus_4983561_4984253